draft (petemeng/metagenomics-best-practices): Transport
Organism: an organism or community that the file does not name
45 reactions and 28 genes.
The model file names no subsystems; reactions are grouped by the subsystem or pathway that their identifiers have in BiGG, VMH, KEGG or MetaCyc, so a group may be only a fragment of its pathway.

- N-Acetyl-D-mannosamine [extracellular space] + H+ [extracellular space] => N-Acetyl-D-mannosamine [cytosol] + H+ [cytosol]. N acetyl D mannosamine proton symport, no gene assigned. MetaNetX MNXR95276.
- Acetate [cytosol] + H+ [extracellular space] => Acetate [extracellular space] + H+ [cytosol]. Acetate reversible transport via proton symport, no gene assigned.
- Beta-Alanine [extracellular space] + H+ [extracellular space] => Beta-Alanine [cytosol] + H+ [cytosol]. Beta Alanine transport in via proton symport, no gene assigned. Rhea 29459, 29460; MetaNetX MNXR96212.
- 2 Ferrocytochrome c C42H53FeN8O6S2 [cytosol] + Hydrogen peroxide [periplasm] => 2 Ferricytochrome c C42H52FeN8O6S2 [cytosol] + 2 H2O [periplasm]. Cytochrome c peroxidase, encoded by TRUNC_070__k141_10972_30.
- ATP [cytosol] + Choline [extracellular space] + H2O [cytosol] => ADP [cytosol] + Choline [cytosol] + H+ [cytosol] + Phosphate [cytosol]. Choline transport via ABC system, encoded by TRUNC_070__k141_31794_12. Rhea 38715, 38716; MetaNetX MNXR96691.
- ATP [cytosol] + Co2+ [extracellular space] + H2O [cytosol] => ADP [cytosol] + Co2+ [cytosol] + H+ [cytosol] + Phosphate [cytosol]. Cobalt transport via ABC system, encoded by TRUNC_070__k141_13458_17 or TRUNC_070__k141_40894_25. Rhea 32779, 32780; MetaNetX MNXR96862.
- Chromate [cytosol] + H+ [extracellular space] => Chromate [extracellular space] + H+ [cytosol]. Chromate transport out via proton antiport, no gene assigned. MetaNetX MNXR96913.
- Dodecanoate (n-C12:0) [periplasm] + H+ [periplasm] => Dodecanoate (n-C12:0) [cytosol] + H+ [cytosol]. Dodecanoate transport via proton symport, no gene assigned. MetaNetX MNXR97210.
- ATP [cytosol] + Fe2+ [extracellular space] + H2O [cytosol] => ADP [cytosol] + Fe2+ [cytosol] + H+ [cytosol] + Phosphate [cytosol]. Iron (II) transport via ABC system, encoded by TRUNC_070__k141_26498_2. MetaNetX MNXR99504.
- Iron (Fe3+) [extracellular space] <=> Iron (Fe3+) [cytosol]. Ferric iron uptake, plasma membrane, encoded by TRUNC_070__k141_55353_46. Rhea 34971, 34972; MetaNetX MNXR99522.
- Folate [extracellular space] + H+ [extracellular space] => Folate [cytosol] + H+ [cytosol]. Folate transport via proton simport, encoded by TRUNC_070__k141_50134_15. MetaNetX MNXR99612.
- Formate [extracellular space] + H+ [extracellular space] => Formate [cytosol] + H+ [cytosol]. Formate transport in via proton symport, encoded by TRUNC_070__k141_21507_30. MetaNetX MNXR99621.
- D-Glucose 1-phosphate [extracellular space] + 2 Phosphate [cytosol] => D-Glucose 1-phosphate [cytosol] + 2 Phosphate [extracellular space]. Glucose 1 phosphate transport via phosphate antiport, no gene assigned. MetaNetX MNXR99848.
- ATP [cytosol] + L-Glutamine [extracellular space] + H2O [cytosol] => ADP [cytosol] + L-Glutamine [cytosol] + H+ [cytosol] + Phosphate [cytosol]. L-glutamine transport via ABC system (EC 3.6.3.21), encoded by TRUNC_070__k141_10972_51. Rhea 29895, 29896; MetaNetX MNXR100258.
- ATP [cytosol] + Beta-1,3/1,4-glucan (Barley, n=6, Glc beta1->3,4 Glc) [extracellular space] + H2O [cytosol] => ADP [cytosol] + Beta-1,3/1,4-glucan (Barley, n=6, Glc beta1->3,4 Glc) [cytosol] + H+ [cytosol] + Phosphate [cytosol]. Glucan transport via ATP transporter, no gene assigned. MetaNetX MNXR100279.
- ATP [cytosol] + Glycine betaine [extracellular space] + H2O [cytosol] => ADP [cytosol] + Glycine betaine [cytosol] + H+ [cytosol] + Phosphate [cytosol]. Glycine betaine transport via ABC system, encoded by TRUNC_070__k141_31794_12. Rhea 32783, 32784; MetaNetX MNXR100314.
- ATP [cytosol] + Reduced glutathione [extracellular space] + H2O [cytosol] => ADP [cytosol] + Reduced glutathione [cytosol] + H+ [cytosol] + Phosphate [cytosol]. Glutathione transport, encoded by TRUNC_070__k141_40894_25 or (TRUNC_070__k141_56741_10 and TRUNC_070__k141_56741_11).
- Hydrogen sulfide [cytosol] <=> Hydrogen sulfide [extracellular space]. H2s transport (diffusion), spontaneous (no gene). MetaNetX MNXR100494.
- ATP [cytosol] + H2O [cytosol] + L Methionine S oxide [extracellular space] => ADP [cytosol] + H+ [cytosol] + L Methionine S oxide [cytosol] + Phosphate [cytosol]. L methionine S oxide transport via ABC system, encoded by TRUNC_070__k141_50134_109. MetaNetX MNXR101482.
- ATP [cytosol] + H2O [cytosol] + L-Methionine [extracellular space] => ADP [cytosol] + H+ [cytosol] + L-Methionine [cytosol] + Phosphate [cytosol]. L-methionine transport via ABC system, encoded by TRUNC_070__k141_50134_109. Rhea 29779, 29780; MetaNetX MNXR101489.
- ATP [cytosol] + H2O [cytosol] + Manganese [extracellular space] => ADP [cytosol] + H+ [cytosol] + Manganese [cytosol] + Phosphate [cytosol]. Manganese transport via ABC system (EC 3.6.3.35), encoded by TRUNC_070__k141_17028_11. Rhea 17365, 17366; MetaNetX MNXR101680.
- ATP [cytosol] + H2O [cytosol] + Nickel [extracellular space] => ADP [cytosol] + H+ [cytosol] + Nickel [cytosol] + Phosphate [cytosol]. Nickel transport via ABC system (EC 3.6.3.24), encoded by TRUNC_070__k141_40894_25 or TRUNC_070__k141_50134_109. Rhea 15557, 15558; MetaNetX MNXR101959.
- H+ [periplasm] + Octadecanoate (n-C18:0) [periplasm] => H+ [cytosol] + Octadecanoate (n-C18:0) [cytosol]. Octadecanoate transport via proton symport, encoded by TRUNC_070__k141_40894_9 or TRUNC_070__k141_50134_101. MetaNetX MNXR102142.
- H+ [periplasm] + Octadecenoate (n-C18:1) [periplasm] => H+ [cytosol] + Octadecenoate (n-C18:1) [cytosol]. Octadecenoate transport via proton symport, encoded by TRUNC_070__k141_40894_9 or TRUNC_070__k141_50134_101. MetaNetX MNXR102143.
- H+ [extracellular space] + Phosphoenolpyruvate [extracellular space] => H+ [cytosol] + Phosphoenolpyruvate [cytosol]. Phosphoenolpyruvate transport in via proton symport, no gene assigned. MetaNetX MNXR102493.
- N-Acetyl-D-glucosamine [extracellular space] + Phosphoenolpyruvate [cytosol] => N-Acetyl-D-glucosamine 6-phosphate [cytosol] + Pyruvate [cytosol]. N-Acetyl-D-glucosamine transport via PEP:Pyr PTS, encoded by TRUNC_070__k141_38696_6 and TRUNC_070__k141_38696_7. MetaNetX MNXR95253.
- D-Galactose [extracellular space] + Phosphoenolpyruvate [cytosol] <=> D-Galactose 6-phosphate [cytosol] + Pyruvate [cytosol]. Galactose transport via PTS, encoded by TRUNC_070__k141_38696_6 and TRUNC_070__k141_38696_7.
- D-Fructose [extracellular space] + Phosphoenolpyruvate [cytosol] => D-Fructose 1-phosphate [cytosol] + Pyruvate [cytosol]. D-fructose transport via PEP:Pyr PTS, encoded by TRUNC_070__k141_20443_98 or TRUNC_070__k141_38696_8 or (TRUNC_070__k141_38696_6 and TRUNC_070__k141_38696_7) or (TRUNC_070__k141_20443_98 and TRUNC_070__k141_38696_6 and TRUNC_070__k141_38696_7). MetaNetX MNXR99661.
- Galactitol [extracellular space] + Phosphoenolpyruvate [cytosol] => Galactitol 1-phosphate [cytosol] + Pyruvate [cytosol]. Galactitol transport via PEP:Pyr PTS, encoded by TRUNC_070__k141_38696_6 and TRUNC_070__k141_38696_7. MetaNetX MNXR100018.
- D-Glucosamine [extracellular space] + Phosphoenolpyruvate [cytosol] => D-Glucosamine 6-phosphate [cytosol] + Pyruvate [cytosol]. D-glucosamine transport via PEP:Pyr PTS, encoded by TRUNC_070__k141_38696_6 and TRUNC_070__k141_38696_7. MetaNetX MNXR100034.
- D-Glucose [extracellular space] + Phosphoenolpyruvate [cytosol] => D-Glucose 6-phosphate [cytosol] + Pyruvate [cytosol]. D-glucose transport via PEP:Pyr PTS, encoded by TRUNC_070__k141_38696_6 and TRUNC_070__k141_38696_7. MetaNetX MNXR100237.
- D-Mannose [extracellular space] + Phosphoenolpyruvate [cytosol] => D-Mannose 6-phosphate [cytosol] + Pyruvate [cytosol]. D-mannose transport via PEP:Pyr PTS, encoded by TRUNC_070__k141_38696_8 or (TRUNC_070__k141_38696_6 and TRUNC_070__k141_38696_7). MetaNetX MNXR101401.
- 3 Sodium [extracellular space] + Phosphate [extracellular space] => 3 Sodium [cytosol] + Phosphate [cytosol]. Phosphate transport in/out via three Na+ symporter, encoded by TRUNC_070__k141_19657_4. MetaNetX MNXR102874.
- ATP [cytosol] + H2O [cytosol] + Putrescine [extracellular space] => ADP [cytosol] + H+ [cytosol] + Phosphate [cytosol] + Putrescine [cytosol]. Putrescine transport via ABC system (EC 3.6.3.31), encoded by TRUNC_070__k141_31794_12. Rhea 29995, 29996; MetaNetX MNXR103338.
- Agmatine [periplasm] + Putrescine [cytosol] <=> Agmatine [cytosol] + Putrescine [periplasm]. Agmatine/putrescine antiporter (periplasm), no gene assigned. MetaNetX MNXR95553.
- H+ [extracellular space] + Shikimate [extracellular space] => H+ [cytosol] + Shikimate [cytosol]. SKMt2, encoded by TRUNC_070__k141_20443_140. Rhea 28971, 28972; MetaNetX MNXR104393.
- ATP [cytosol] + H2O [cytosol] + Sulfate [extracellular space] => ADP [cytosol] + H+ [cytosol] + Phosphate [cytosol] + Sulfate [cytosol]. Sulfate transport via ABC system (EC 3.6.3.25), encoded by TRUNC_070__k141_21507_128 and TRUNC_070__k141_21507_133. Rhea 10192, 10193; MetaNetX MNXR104655.
- Sulfur [extracellular space] <=> Sulfur [cytosol]. Sulfur diffusion, spontaneous (no gene). MetaNetX MNXR138845.
- ATP [cytosol] + H2O [cytosol] + Taurine [extracellular space] => ADP [cytosol] + H+ [cytosol] + Phosphate [cytosol] + Taurine [cytosol]. Taurine transport via ABC system (EC 3.6.3.36), encoded by TRUNC_070__k141_38121_3. Rhea 14613, 14614; MetaNetX MNXR104732.
- H+ [extracellular space] + Tetracycline [cytosol] => H+ [cytosol] + Tetracycline [extracellular space]. Tetracyline/H+ Antiport, encoded by TRUNC_070__k141_17028_10.
- ATP [cytosol] + H2O [cytosol] + Zinc [extracellular space] => ADP [cytosol] + H+ [cytosol] + Phosphate [cytosol] + Zinc [cytosol]. Zinc transport via ABC system (EC 3.6.3.5), encoded by TRUNC_070__k141_40894_25. Rhea 29795, 29796; MetaNetX MNXR105281.
- R Acetoin [extracellular space] + ATP [cytosol] + H2O [cytosol] => R Acetoin [cytosol] + ADP [cytosol] + H+ [cytosol] + Phosphate [cytosol]. Acetoin transport via ABC system, encoded by TRUNC_070__k141_50134_69 or (TRUNC_070__k141_30190_8 and TRUNC_070__k141_56029_33). MetaNetX MNXR95424.
- R Acetoin [cytosol] + ATP [cytosol] + H2O [cytosol] => R Acetoin [extracellular space] + ADP [cytosol] + H+ [cytosol] + Phosphate [cytosol]. Acetoin efflux  via ABC system, encoded by TRUNC_070__k141_30190_8 and TRUNC_070__k141_56029_33. MetaNetX MNXR95425.
Boundary reactions, extracellular space, both ways: 4-Hydroxy-benzyl alcohol; Chloride.

Genes: TRUNC_070__k141_38696_6, TRUNC_070__k141_38696_7, TRUNC_070__k141_50134_69, TRUNC_070__k141_30190_8, TRUNC_070__k141_56029_33, TRUNC_070__k141_10972_30, TRUNC_070__k141_31794_12, TRUNC_070__k141_13458_17, TRUNC_070__k141_40894_25, TRUNC_070__k141_26498_2, TRUNC_070__k141_55353_46, TRUNC_070__k141_50134_15, TRUNC_070__k141_21507_30, TRUNC_070__k141_20443_98, TRUNC_070__k141_38696_8, TRUNC_070__k141_10972_51, TRUNC_070__k141_56741_10, TRUNC_070__k141_56741_11, TRUNC_070__k141_50134_109, TRUNC_070__k141_17028_11, TRUNC_070__k141_40894_9, TRUNC_070__k141_50134_101, TRUNC_070__k141_19657_4, TRUNC_070__k141_20443_140, TRUNC_070__k141_21507_128, TRUNC_070__k141_21507_133, TRUNC_070__k141_38121_3, TRUNC_070__k141_17028_10